Pathway: Folate transport and metabolism - Helicobacter pylori UM037
KEGG pathway hpyi04981
Organism: Helicobacter pylori UM037 (Prokaryotes > Bacteria > Campylobacterota > Helicobacter)
Derived from the reference map by orthology, which does not show that the pathway is active here.
Class: Organismal Systems > Digestive system

Genes:
  glyA (K750_07625): serine hydroxymethyltransferase [K00600; EC 2.1.2.1]
  K750_06270: 5-formyltetrahydrofolate cyclo-ligase
